Halo_GEM_v1.1 (Halo-GEM): L-histidine biosynthesis
Organism: an organism that the file does not name
4 reactions and 2 genes.

1. phosphoribosyl-ATP pyrophosphatase;phosphoribosyl-ATP pyrophosphohydrolase, EC 3.6.1.31
   H2O + 1-(5-Phosphoribosyl)-ATP => 1-(5-phospho-beta-D-ribosyl)-AMP + Diphosphate + H+  (cytosol)
   Genes: TD01GL001846

2. phosphoribosyl-AMP cyclohydrolase, EC 3.5.4.19
   H2O + 1-(5-phospho-beta-D-ribosyl)-AMP => 1-(5-Phosphoribosyl)-5-[(5-phosphoribosylamino)methylideneamino]imidazole-4-carboxamide  (cytosol)
   Genes: TD01GL001846

3. histidinol dehydrogenase
   L-Histidinol + NAD+ <=> histidinal + NADH + H+  (cytosol)
   Genes: TD01GL002327

4. histidinal dehydrogenase;histidinol dehydrogenase
   H2O + histidinal + NAD+ => L-Histidine + NADH + 2 H+  (cytosol)
   Genes: TD01GL002327

Genes: TD01GL001846, TD01GL002327